# Cardiolipin Biosynthesis CL(i-12:0/a-21:0/i-22:0/a-15:0) (SMP0050703, PW051611)

Organism: Homo sapiens
Category: Disease

## Summary
Cardiolipin (CL) is an important component of the inner mitochondrial membrane where it constitutes about 20% of the total lipid composition. It is essential for the optimal function of numerous enzymes that are involved in mitochondrial energy metabolism. (Wikipedia) Cardiolipin biosynthesis occurs mainly in the mitochondria, but there also exists an alternative synthesis route for CDP-diacylglycerol that takes place in the endoplasmic reticulum. This second route may supplement this pathway. All membrane-localized enzymes are coloured dark green in the image. First, dihydroxyacetone phosphate (or glycerone phosphate) from glycolysis is used by the cytosolic enzyme glycerol-3-phosphate dehydrogenase [NAD(+)] to synthesize sn-glycerol 3-phosphate. Second, the mitochondrial outer membrane enzyme glycerol-3-phosphate acyltransferase esterifies an acyl-group to the sn-1 position of sn-glycerol 3-phosphate to form 1-acyl-sn-glycerol 3-phosphate (lysophosphatidic acid or LPA). Third, the enzyme 1-acyl-sn-glycerol-3-phosphate acyltransferase converts LPA into phosphatidic acid (PA or 1,2-diacyl-sn-glycerol 3-phosphate) by esterifying an acyl-group to the sn-2 position of the glycerol backbone. PA is then transferred to the inner mitochondrial membrane to continue cardiolipin synthesis. Fourth, magnesium-dependent phosphatidate cytidylyltransferase catalyzes the conversion of PA into CDP-diacylglycerol. Fifth, CDP-diacylglycerol--glycerol-3-phosphate 3-phosphatidyltransferase synthesizes phosphatidylglycerophosphate (PGP). Sixth, phosphatidylglycerophosphatase and protein-tyrosine phosphatase dephosphorylates PGP to form phosphatidylglycerol (PG). Last, cardiolipin synthase catalyzes the synthesis of cardiolipin by transferring a phosphatidyl group from a second CDP-diacylglycerol to PG. It requires a divalent metal cation cofactor. Newly synthesized cardiolipins undergo remodeling, a process carried out by the enzyme tafazzin. A mutated tafazzin gene disrupts this post-synthetic remodeling and causes Barth syndrome (BTHS), an X-linked human disease (PMID: 16973164). BTHS patients seem to lack acyl specificity and consequently, many potential cardiolipin species can exist (PMID: 16226238).

## Steps
1. NADH + Dihydroxyacetone phosphate + Hydrogen Ion => NAD + Glycerol 3-phosphate; catalyst: Glycerol-3-phosphate dehydrogenase [NAD(+)], cytoplasmic (GPD1)
2. Isododecanoyl-CoA + Glycerol 3-phosphate => Coenzyme A + LPA(i-12:0/0:0); catalyst: Glycerol-3-phosphate acyltransferase 1, mitochondrial (GPAM)
3. LPA(i-12:0/0:0) + Anteisoheneicosanoyl-CoA => Coenzyme A + PA(i-12:0/a-21:0); catalyst: 1-acyl-sn-glycerol-3-phosphate acyltransferase epsilon (AGPAT5)
4. Cytidine triphosphate + PA(i-12:0/a-21:0) => CDP-DG(i-12:0/a-21:0) + Pyrophosphate; catalyst: Phosphatidate cytidylyltransferase 2 (CDS2); EC 2.7.7.41
5. CDP-DG(i-12:0/a-21:0) + Glycerol 3-phosphate => Cytidine monophosphate + PGP(i-12:0/a-21:0); catalyst: CDP-diacylglycerol--glycerol-3-phosphate 3-phosphatidyltransferase, mitochondrial (PGS1); EC 2.7.8.5
6. Water + PGP(i-12:0/a-21:0) => Phosphate + PG(i-12:0/a-21:0); catalyst: Phosphatidylglycerophosphatase and protein-tyrosine phosphatase 1 (PTPMT1)
7. CDP-DG(i-22:0/a-15:0) + PG(i-12:0/a-21:0) => Cytidine monophosphate + CL(i-12:0/a-21:0/i-22:0/a-15:0); catalyst: Cardiolipin synthase (CRLS1)

## Linked pathways
Glycolysis via Dihydroxyacetone phosphate

## Proteins
Phosphatidate cytidylyltransferase 2 (CDS2, O95674); Cardiolipin synthase (CRLS1, Q9UJA2); CDP-diacylglycerol--glycerol-3-phosphate 3-phosphatidyltransferase, mitochondrial (PGS1, Q32NB8); Glycerol-3-phosphate acyltransferase 1, mitochondrial (GPAM, Q9HCL2); Glycerol-3-phosphate dehydrogenase [NAD(+)], cytoplasmic (GPD1, P21695); Phosphatidylglycerophosphatase and protein-tyrosine phosphatase 1 (PTPMT1, Q8WUK0); 1-acyl-sn-glycerol-3-phosphate acyltransferase epsilon (AGPAT5, Q9NUQ2)

## Metabolites
Anteisoheneicosanoyl-CoA; CDP-DG(i-12:0/a-21:0); CDP-DG(i-22:0/a-15:0); CL(i-12:0/a-21:0/i-22:0/a-15:0); Coenzyme A; Cytidine monophosphate; Cytidine triphosphate; Dihydroxyacetone phosphate; Glycerol 3-phosphate; Hydrogen Ion; Isododecanoyl-CoA; LPA(i-12:0/0:0); NAD; NADH; PA(i-12:0/a-21:0); PG(i-12:0/a-21:0); PGP(i-12:0/a-21:0); Phosphate; Pyrophosphate; Water

## References
PMID 16678169, PMID 21173190, PMID 22409430, PMID 18238778, PMID 16460752, PMID 24549054, PMID 7772607, PMID 14702039, PMID 17974005